Path2Models BMID000000142138: Fructose and mannose metabolism
Organism: Francisella tularensis subsp. holarctica F92
7 reactions and 4 genes.
The model assigns no subsystems; reactions are grouped by the KEGG pathway of their KEGG reaction, so a group may be only a fragment of its pathway. Arrows are two-way because the pipeline did not curate directions.

1. D-fructose-1,6-bisphosphate D-glyceraldehyde-3-phosphate-lyase (glycerone-phosphate-forming), EC 4.1.2.13
   D-fructofuranose 1,6-bisphosphate(4-) <=> D-glyceraldehyde 3-phosphate + glycerone phosphate  (intracellular)
   Genes: F92_06350

2. D-glyceraldehyde-3-phosphate aldose-ketose-isomerase, EC 5.3.1.1
   glycerone phosphate <=> D-glyceraldehyde 3-phosphate  (intracellular)
   Genes: F92_09865

3. D-Fructose 1-phosphate D-glyceraldehyde-3-phosphate-lyase, EC 4.1.2.13
   D-glyceraldehyde + glycerone phosphate <=> D-fructofuranose 1-phosphate(2-)  (intracellular)
   Genes: F92_06350

4. D-Fructose-1,6-bisphosphate 1-phosphohydrolase, EC 3.1.3.11
   H2O + D-fructofuranose 1,6-bisphosphate(4-) <=> beta-D-fructofuranose 6-phosphate(2-) + phosphate  (intracellular)
   Genes: F92_09425

5. ATP:D-fructose 6-phosphotransferase, EC 2.7.1.1, 2.7.1.4
   H(+) + ADP + beta-D-fructofuranose 6-phosphate(2-) <=> beta-D-fructofuranose + ATP  (intracellular)
   Genes: F92_08280

6. ATP:D-fructose-6-phosphate 1-phosphotransferase, EC 2.7.1.11
   H(+) + D-fructofuranose 1,6-bisphosphate(4-) + ADP <=> ATP + beta-D-fructofuranose 6-phosphate(2-)  (intracellular)
   Genes: F92_09425

7. diphosphate:D-fructose-6-phosphate 1-phosphotransferase, EC 2.7.1.90
   H(+) + D-fructofuranose 1,6-bisphosphate(4-) + phosphate <=> diphosphate(3-) + beta-D-fructofuranose 6-phosphate(2-)  (intracellular)
   Genes: F92_09425